# De Novo Triacylglycerol Biosynthesis TG(15:0/20:2(11Z,14Z)/22:5(7Z,10Z,13Z,16Z,19Z)) (SMP0089025, PW090044)

Organism: Rattus norvegicus
Category: Metabolite Pathway / Metabolic

## Description
A triglyceride (TG, triacylglycerol, TAG, or triacylglyceride) is an ester derived from glycerol and three fatty acids. Triglycerides are the main constituents of body fat in humans and other animals, as well as vegetable fat. They are also present in the blood to enable the bidirectional transference of adipose fat and blood glucose from the liver, and are a major component of human skin oils (Wikipedia). De novo biosynthesis of triglycerides is also known as the phosphatidic acid pathway, and it is mainly associated with the liver and adipose tissue. All membrane-localized enzymes are coloured dark green in the image. First, dihydroxyacetone phosphate (or glycerone phosphate) from glycolysis is used by the cytosolic enzyme glycerol-3-phosphate dehydrogenase [NAD(+)] to synthesize sn-glycerol 3-phosphate. Second, the mitochondrial outer membrane enzyme glycerol-3-phosphate acyltransferase esterifies an acyl-group to the sn-1 position of sn-glycerol 3-phosphate to form 1-acyl-sn-glycerol 3-phosphate (lysophosphatidic acid or LPA). The next three steps are localized to the endoplasmic reticulum membrane. The enzyme 1-acyl-sn-glycerol-3-phosphate acyltransferase converts LPA into phosphatidic acid (1,2-diacyl-sn-glycerol 3-phosphate) by esterifying an acyl-group to the sn-2 position of the glycerol backbone. Next, magnesium-dependent phosphatidate phosphatase catalyzes the conversion of phosphatidic acid into diacylglycerol. Last, the enzyme diacylglycerol O-acyltransferase synthesizes triacylglycerol from diacylglycerol and a fatty acyl-CoA.

## Steps
1. NADH + Dihydroxyacetone phosphate + Hydrogen Ion => NAD + Glycerol 3-phosphate; catalyst: Glycerol-3-phosphate dehydrogenase [NAD(+)], cytoplasmic (Gpd1l)
2. Pentadecanoyl-CoA + Glycerol 3-phosphate => Coenzyme A + LPA(15:0/0:0); catalyst: Glycerol-3-phosphate acyltransferase 2, mitochondrial (Gpat2)
3. Transport: LPA(15:0/0:0) [Mitochondrial Outer Membrane] => LPA(15:0/0:0) [Endoplasmic Reticulum Membrane]
4. LPA(15:0/0:0) + Eicosadienoyl-CoA => Coenzyme A + PA(15:0/20:2(11Z,14Z)); catalyst: 1-acylglycerol-3-phosphate O-acyltransferase 1
5. Water + PA(15:0/20:2(11Z,14Z)) => DG(15:0/20:2(11Z,14Z)/0:0) + Phosphate; catalyst: Lipin 2
6. Clupanodonoyl-CoA + DG(15:0/20:2(11Z,14Z)/0:0) => TG(15:0/20:2(11Z,14Z)/22:5(7Z,10Z,13Z,16Z,19Z)) + Coenzyme A; catalyst: Diacylglycerol O-acyltransferase (Dgat1)

## Linked pathways
Glycolysis via Dihydroxyacetone phosphate

## Proteins
Glycerol-3-phosphate dehydrogenase [NAD(+)] (Gpd1l, D3ZAP9); Glycerol-3-phosphate acyltransferase 2, mitochondrial (Gpat2, D3ZI76); 1-acylglycerol-3-phosphate O-acyltransferase 1; Lipin 2; Diacylglycerol O-acyltransferase 1 (Dgat1, Q9ERM3)

## Metabolites
Clupanodonoyl-CoA; Coenzyme A; DG(15:0/20:2(11Z,14Z)/0:0); Dihydroxyacetone phosphate; Eicosadienoyl-CoA; Glycerol 3-phosphate; Hydrogen Ion; LPA(15:0/0:0); NAD; NADH; PA(15:0/20:2(11Z,14Z)); Pentadecanoyl-CoA; Phosphate; TG(15:0/20:2(11Z,14Z)/22:5(7Z,10Z,13Z,16Z,19Z)); Water

## References
PMID 15057822, PMID 22673903